One subsystem of filtered-Reactions.tbl (DriesClose/Validation-PaRMMoSaHN), a genome-scale metabolic model of an organism or community that the file does not name: 5 reactions and 2 genes.

1. ATP:choline phosphotransferase, EC 2.7.1.32
   ATP + Choline → H+ + ADP + Phosphocholine  (cytosol)
   Genes: EABAIN_04065
   KEGG R01021; MetaNetX MNXR96702

2. CDP-choline:1,2-diacyl-sn-glycerol cholinephosphotransferase, EC 2.7.8.2, 2.7.8.16
   CDPcholine + 1,2-Diacyl-sn-glycerol → H+ + CMP + Lecithin  (cytosol)
   Genes: EABAIN_09780
   KEGG R01321; MetaNetX MNXR106923

3. CDP-choline:1-alkyl-2-acetylglycerol cholinephosphotransferase, EC 2.7.8.2, 2.7.8.16
   CDPcholine + 1-Alkyl-2-acetyl-sn-glycerol ⇌ H+ + CMP + 2-Acetyl-1-alkyl-sn-glycero-3-phosphocholine  (cytosol)
   Genes: EABAIN_09780
   KEGG R04321; MetaNetX MNXR108810

4. CMP-N-trimethyl-2-aminoethylphosphonate:1,2-diacylglycerol cholinephosphotransferase, EC 2.7.8.2, 2.7.8.16
   1,2-Diacyl-sn-glycerol + CMP-2-trimethylaminoethylphosphonate ⇌ H+ + CMP + Diacylglyceryl-2-trimethylaminoethylphosphonate  (cytosol)
   Genes: EABAIN_09780
   KEGG R04922; MetaNetX MNXR109221

5. rxn07266, EC 2.7.8.2, 2.7.8.16
   CDPcholine + 1-Alkyl-2-acylglycerol ⇌ H+ + CMP + 1-Radyl-2-acyl-sn-glycero-3-phosphocholine  (cytosol)
   Genes: EABAIN_09780
   MetaNetX MNXR95531

Subsystem: phosphatidylcholine biosynthesis I